chorismate biosynthesis from 3-dehydroquinate in an organism or community that the file does not name
Subsystem of AOryzifermentans (Anna-cell/mimeco), a genome-scale metabolic model of an organism or community that the file does not name. It holds 6 reactions and 5 genes.

1. ATP:shikimate 3-phosphotransferase, EC 2.7.1.71
   ATP + Shikimate => H+ + ADP + 3-phosphoshikimate  (cytosol)
   Genes: WP_081461443.1

2. Phosphoenolpyruvate:3-phosphoshikimate 5-O-(1-carboxyvinyl)-transferase, EC 2.5.1.19
   Phosphoenolpyruvate + 3-phosphoshikimate <=> Phosphate + 5-O--1-Carboxyvinyl-3-phosphoshikimate  (cytosol)
   Genes: WP_089179855.1

3. 5-O-(1-Carboxyvinyl)-3-phosphoshikimate phosphate-lyase (chorismate-forming), EC 4.2.3.5, 4.6.1.4
   5-O--1-Carboxyvinyl-3-phosphoshikimate => Phosphate + Chorismate  (cytosol)
   Genes: WP_089178919.1

4. Shikimate:NADP+ 3-oxidoreductase, EC 1.1.1.25
   NADP + Shikimate <=> H+ + NADPH + 3-Dehydroshikimate  (cytosol)
   Genes: WP_089178802.1

5. Shikimate:NADP+ 5-oxidoreductase, EC 1.1.1.25
   NADP + Shikimate <=> H+ + NADPH + 5-Dehydroshikimate  (cytosol)
   Genes: WP_089178802.1

6. 3-Dehydroquinate hydro-lyase, EC 4.2.1.10
   5-Dehydroquinate => H2O + 3-Dehydroshikimate  (cytosol)
   Genes: WP_035352282.1